One subsystem of bsubtilis (hollowjellyfish0405/GEM-Analysis-gapseq-AlphaGEM-Zebrafish), a genome-scale metabolic model of an organism or community that the file does not name: 3 reactions and 4 genes.

- D-mannose-6-phosphate ⇌ D-fructose-6-phosphate in the cytosol. D-mannose-6-phosphate aldose-ketose-isomerase (EC 5.3.1.8), encoded by sp_O05511_O05511 or sp_O31646_O31646 or sp_P39841_P39841. KEGG R00772; MetaNetX MNXR106679.
- D-mannose-6-phosphate ⇌ D-Mannose1-phosphate in the cytosol. D-Mannose 6-phosphate 1,6-phosphomutase (EC 5.4.2.8, 2.7.5.7), encoded by sp_P18159_P18159. KEGG R01818; MetaNetX MNXR101729.
- D-mannose-6-phosphate ⇌ 6-O-phosphonato-beta-D-fructofuranose in the cytosol. D-mannose-6-phosphate aldose-ketose-isomerase (EC 5.3.1.8), encoded by sp_O05511_O05511 or sp_O31646_O31646 or sp_P39841_P39841.

Genes: sp_O05511_O05511, sp_O31646_O31646, sp_P39841_P39841, sp_P18159_P18159

Subsystem: beta-1,4-D-mannosyl-N-acetyl-D-glucosamine degradation